Gut microbiome atlas model msp_0321: Fatty Acid Degradation
Organism: [Clostridium] sp. CAG:411 (metagenomic species pangenome msp_0321)
6 reactions.
The model file names no subsystems; reactions are grouped by the subsystem or pathway that their identifiers have in BiGG, VMH, KEGG or MetaCyc, so a group may be only a fragment of its pathway.

- CoA + Acetoacetyl-CoA -> 2 Acetyl-CoA in the cytosol. Acetyl-CoA:acetyl-CoA C-acetyltransferase (EC 2.3.1.16, 2.3.1.9), no gene assigned.
- (S)-3-Hydroxybutyryl-CoA <-> H2O + Crotonyl-CoA in the cytosol. (S)-3-Hydroxybutanoyl-CoA hydro-lyase (EC 4.2.1.17), no gene assigned.
- Crotonyl-CoA + FADH2 -> FAD + Butyryl-CoA in the cytosol. Butanoyl-CoA:oxygen 2-oxidoreductase (EC 1.3.3.6, 1.3.99.2, 1.3.99.3, 1.3.99.-), no gene assigned.
- FADH2 + (2E)-Hexenoyl-CoA -> FAD + Hexanoyl-CoA in the cytosol. Hexanoyl-CoA:(acceptor) 2,3-oxidoreductase (EC 1.3.3.6, 1.3.99.2, 1.3.99.3, 1.3.99.13, 1.3.99.-), no gene assigned.
- NADH + H+ + RCHO -> NAD + 1-Alcohol in the cytosol. primary_alcohol:NAD+ oxidoreductase (EC 1.1.1.1, 1.1.1.71), no gene assigned.
- NAD + Reduced rubredoxin <-> NADH + H+ + Oxidized rubredoxin in the cytosol. Rubredoxin:NAD+ oxidoreductase (EC 1.18.1.1, 1.18.1.4), no gene assigned.